Arginine and proline metabolism in an organism or community that the file does not name
Subsystem of 2025-01-08_Scott_draft-model-from-KBase-MSP-gapfilled (C-CoMP-STC/GEM-mit1002), a genome-scale metabolic model of an organism or community that the file does not name. It holds 22 reactions and 15 genes.
The model file names no subsystems; reactions are grouped by the subsystem or pathway that their identifiers have in BiGG, VMH, KEGG or MetaCyc, so a group may be only a fragment of its pathway.

- FAD + L-Proline ⇌ FADH2 + 1-Pyrroline-5-carboxylate in the cytosol. Proline dehydrogenase (EC 1.5.99.8), encoded by 617_gene.
- NADP + L-Proline ⇌ NADPH + 2 H+ + 1-Pyrroline-5-carboxylate in the cytosol. L-Proline:NADP+ 5-oxidoreductase (EC 1.5.1.2), encoded by 2959_gene.
- NAD + L-Proline ⇌ NADH + 2 H+ + 1-Pyrroline-5-carboxylate in the cytosol. L-Proline:NAD+ 5-oxidoreductase (EC 1.5.1.2), encoded by 2959_gene.
- H2O + 4-Guanidinobutanamide → NH3 + 4-Guanidinobutanoate in the cytosol. 4-Guanidinobutanamide amidohydrolase (EC 3.5.1.4), encoded by 3639_gene.
- Ornithine + 4-Guanidinobutanoate → L-Arginine + GABA in the cytosol. L-Arginine:4-aminobutanoate amidinotransferase (EC 2.1.4.1), no gene assigned.
- L-Arginine + Succinyl-CoA → CoA + H+ + N2-Succinyl-L-arginine in the cytosol. succinyl-CoA:L-arginine N2-succinyltransferase (EC 2.3.1.109), encoded by 2414_gene.
- Urea + GABA → H2O + 4-Guanidinobutanoate in the cytosol. 4-Guanidinobutanoate amidinohydrolase (EC 3.5.3.7), no gene assigned.
- H2O + N-Succinyl-L-glutamate ⇌ L-Glutamate + Succinate in the cytosol. N-succinyl-L-glutamate amidohydrolase (EC 3.5.1.96), encoded by 1475_gene.
- ATP + L-Glutamate → ADP + L-Glutamyl 5-phosphate in the cytosol. ATP:L-glutamate 5-phosphotransferase (EC 2.7.2.11), encoded by 1806_gene.
- NADPH + H+ + L-Glutamyl 5-phosphate → NADP + Phosphate + L-Glutamate5-semialdehyde in the cytosol. L-glutamate-5-semialdehyde:NADP+ 5-oxidoreductase (phosphorylating) (EC 1.2.1.41), encoded by 1807_gene.
- H2O + NAD + L-Glutamate5-semialdehyde → NADH + L-Glutamate + 2 H+ in the cytosol. L-Glutamate 5-semialdehyde:NAD+ oxidoreductase (EC 1.2.1.88, 1.5.1.12), encoded by 617_gene.
- Acetyl-CoA + L-Glutamate → CoA + H+ + N-Acetyl-L-glutamate in the cytosol. Acetyl-CoA:L-glutamate N-acetyltransferase (EC 2.3.1.1), encoded by 2496_gene and 3042_gene and 967_gene and 1352_gene.
- L-Glutamate + L-Glutamate5-semialdehyde → 2-Oxoglutarate + Ornithine in the cytosol. L-Ornithine:2-oxo-acid aminotransferase (EC 2.6.1.13), no gene assigned.
- Ornithine + H+ → CO2 + Putrescine in the cytosol. L-ornithine carboxy-lyase (putrescine-forming) (EC 4.1.1.17), no gene assigned.
- NADPH + H+ + Putrescine + L-Aspartate4-semialdehyde ⇌ H2O + NADP + (2S)-2-amino-5-[(3-aminopropyl)amino]pentanoate in the cytosol. carboxyspermidine:NADP+ oxidoreductase (EC 1.5.1.43, 1.5.1.-), encoded by 3004_gene.
- H+ + (2S)-2-amino-5-[(3-aminopropyl)amino]pentanoate → CO2 + Spermidine in the cytosol. carboxyspermidine carboxy-lyase (spermidine-forming) (EC 4.1.1.-, 4.1.1.96), encoded by 3005_gene.
- L-Glutamate5-semialdehyde → H2O + H+ + 1-Pyrroline-5-carboxylate in the cytosol. L-glutamate 5-semialdehyde dehydratase (spontaneous), no gene assigned.
- H2O + NADP + 4-Aminobutanal → NADPH + 2 H+ + GABA in the cytosol. 4-Aminobutyraldehyde:NAD+ oxidoreductase (EC 1.2.1.3), encoded by 517_gene.
- H2O + NAD + 4-Aminobutanal → NADH + 2 H+ + GABA in the cytosol. 4-aminobutanal:NAD+ 1-oxidoreductase (EC 1.2.1.19, 1.2.1.3, 1.2.1.-), encoded by 517_gene.
- H2O + Agmatine → NH3 + N-Carbamoylputrescine in the cytosol. Agmatine iminohydrolase (EC 3.5.3.12), encoded by 3638_gene.
- H2O + 2 H+ + N-Carbamoylputrescine → CO2 + NH3 + Putrescine in the cytosol. N-Carbamoylputrescine amidohydrolase (EC 3.5.1.53), encoded by 3639_gene.
- Phosphocreatine → Phosphate + Creatinine in the cytosol. rxn05129, no gene assigned.